reduced_model_S14 (LewisLabUCSD/iCHO3K): LYSINE METABOLISM
Organism: an organism or community that the file does not name
19 reactions and 43 genes.

reaction | equation | compartment | EC | gene rule | PMID
THP2CDH: Delta-1-Piperideine-6-carboxylate dehydrogenase | h2o + NAD+ + 2,3,4,5-tetrahydropyridine-2-carboxylate <=> 2 H+ + NADH + l 2 aminoadipate 6 semialdehyde c6h11no3 | cytosol | - | Aldh7a1 | -
AAPSAS | H+ + h2o + 2,3,4,5-tetrahydropyridine-2-carboxylate <=> l 2 aminoadipate 6 semialdehyde c6h11no3 | cytosol | - | Aldh7a1 | -
AASAD3: L-2-Aminoadipate-6-semialdehyde:NAD+ 6-oxidoreductase Lysine degradation EC:1.2.1.31 | h2o + NAD+ + l 2 aminoadipate 6 semialdehyde c6h11no3 <=> 2 H+ + NADH + l 2 aminoadipate c6h10no4 | cytosol | 1.2.1.31 | Aldh7a1 | -
2AMADPTm: L-2-aminoadipate shuttle (cytosol/mitochondria) | 2-oxoglutarate [mitochondrion] + l 2 aminoadipate c6h10no4 [cytosol] <=> 2-oxoglutarate [cytosol] + l 2 aminoadipate c6h10no4 [mitochondrion] | several | - | Slc25a21 | -
r0450: 2-aminoadipate transaminase | 2-oxoglutarate + l 2 aminoadipate c6h10no4 <=> l-glutamate(1-) + 2 oxoadipate c6h6o5 | mitochondrion | 2.6.1.39 | Aadat | -
r0525: N6-(L-1,3-Dicarboxypropyl)-L-lysine:NAD+ oxidoreductase; N6-(L-1,3-Dicarboxypropyl)-L-lysine:NAD+ oxidoreductase (L-glutamate-forming) Lysine degradation EC:1.5.1.9 | h2o + NAD+ + l-saccharopinate(1-) <=> H+ + l-glutamate(1-) + NADH + l 2 aminoadipate 6 semialdehyde c6h11no3 | mitochondrion | 1.5.1.9 | Sccpdh or Aass | -
AASAD3m: L-aminoadipate-semialdehyde dehydrogenase (NADH), mitochondrial | h2o + NAD+ + l 2 aminoadipate 6 semialdehyde c6h11no3 => 2 H+ + NADH + l 2 aminoadipate c6h10no4 | mitochondrion | 1.2.1.31 | Aldh7a1 | -
BBHOX: 4-Trimethylammoniobutanoate,2-oxoglutarate:oxygen oxidoreductase (3-hydroxylating) | o2 + 2-oxoglutarate + 4-trimethylammoniobutanoate => co2 + succinate + l-carnitine | cytosol | 1.14.11.1 | Bbox1 | -
HMR_6983: Protein Lysine, 2-Oxoglutarate:Oxygen Oxidoreductase (5-Hydroxylating) | H+ + o2 + 2-oxoglutarate + peptidyl-l-lysine => h2o + co2 + succinate + 5-Hydroxylysine | cytosol | - | Plod1 or Plod3 or Plod2 or Cercam | -
TMLYSOX: trimethyllysine dioxygenase | o2 + 2-oxoglutarate + n6,n6,n6-trimethyl-l-lysine => co2 + succinate + 3-hydroxy-n6,n6,n6-trimethyl-l-lysine | cytosol | 1.14.11.8 | Tmlhe | -
GHMT3: glycine hydroxymethyltransferase | H+ + 3-hydroxy-n6,n6,n6-trimethyl-l-lysine => glycine + 4-trimethylammoniobutanal | cytosol | 4.1.2.- | Shmt1 | -
TMABADH: 4-trimethylaminobutyraldehyde dehydrogenase | h2o + NAD+ + 4-trimethylammoniobutanal => 2 H+ + NADH + 4-trimethylammoniobutanoate | cytosol | 1.2.1.47 | Aldh9a1 | -
AGXT2L2: 5-phosphonooxy-L-lysine phosphate-lyase | h2o + 5-phosphonooxy-l-lysine => ammonium + phosphate + l 2 aminoadipate 6 semialdehyde c6h11no3 | cytosol | 4, 4.2.3.134 | Phykpl | -
HMR_6975: HMR 6975 | s-adenosyl-l-methionine + peptidyl-l-lysine => s-adenosyl-l-homocysteine + protein n6-methyl-l-lysine | cytosol | - | Kmt2e or Kmt2c or Setd1a or Suv39h1 or Dot1l or Kmt2b or Nsd2 or Kmt5b or Ash1l or Kmt2a or Kmt5c or Setdb2 or Setd1b or Setdb1 or Setd7 or Nsd3 or Suv39h2 or Nsd1 or Kmt2d or Ehmt1 or Setd2 or Kmt5a or Smyd3 or Ehmt2 | -
HMR_6976: S-Adenosyl-L-Methionine:Cytochrome-C-L-Lysine N6-Methyltransferase | s-adenosyl-l-methionine + protein n6-methyl-l-lysine => s-adenosyl-l-homocysteine + protein n6,n6-dimethyl-l-lysine | cytosol | - | Kmt2e or Kmt2c or Setd1a or Suv39h1 or Dot1l or Kmt2b or Nsd2 or Kmt5b or Ash1l or Kmt2a or Kmt5c or Setdb2 or Setd1b or Setdb1 or Setd7 or Nsd3 or Suv39h2 or Nsd1 or Kmt2d or Ehmt1 or Setd2 or Kmt5a or Smyd3 or Ehmt2 | -
HMR_6977: S-Adenosyl-L-Methionine:Cytochrome-C-L-Lysine N6-Methyltransferase | s-adenosyl-l-methionine + protein n6,n6-dimethyl-l-lysine => s-adenosyl-l-homocysteine + protein n6,n6,n6-trimethyl-l-lysine | cytosol | - | Kmt2e or Kmt2c or Setd1a or Suv39h1 or Dot1l or Kmt2b or Nsd2 or Kmt5b or Ash1l or Kmt2a or Kmt5c or Setdb2 or Setd1b or Setdb1 or Setd7 or Nsd3 or Suv39h2 or Nsd1 or Kmt2d or Ehmt1 or Setd2 or Kmt5a or Smyd3 or Ehmt2 | -
HMR_6978: Signal Peptidase I | h2o + protein n6,n6,n6-trimethyl-l-lysine => H+ + n6,n6,n6-trimethyl-l-lysine | cytosol | - | Spcs1 or Spcs2 or LOC100766720 or Sec11a or Sec11c | -
SACCD3m: saccharopine dehydrogenase (NADP, L-lysine forming), mitochondrial | H+ + 2-oxoglutarate + NADPH + l-lysinium(1+) => h2o + NADP+ + l-saccharopinate(1-) | mitochondrion | 1.5.1.8 | Aass | -
SACCD4m: saccharopine dehydrogenase (NAD, L-glutamate forming), mitochondrial | h2o + NADP+ + l-saccharopinate(1-) => H+ + l-glutamate(1-) + NADPH + l 2 aminoadipate 6 semialdehyde c6h11no3 | mitochondrion | 1.5.1.10, 1.5.1.9 | Sccpdh or Aass | -

Genes: Aldh7a1, Slc25a21, Phykpl, Bbox1, Shmt1, Kmt2e, Kmt2c, Setd1a, Suv39h1, Dot1l, Kmt2b, Nsd2, Kmt5b, Ash1l, Kmt2a, Kmt5c, Setdb2, Setd1b, Setdb1, Setd7, Nsd3, Suv39h2, Nsd1, Kmt2d, Ehmt1, Setd2, Kmt5a, Smyd3, Ehmt2, Spcs1, Spcs2, LOC100766720, Sec11a, Sec11c, Plod1, Plod3, Plod2, Cercam, Aadat, Sccpdh, Aass, Aldh9a1, Tmlhe